mixed acid fermentation in an organism or community that the file does not name
Subsystem of GCF_000154205.1_ASM15420v1_genomic (zimmmermann-kogadeeva-group/GEMsembler), a genome-scale metabolic model of an organism or community that the file does not name. It holds 39 reactions and 15 genes.

- H+ + ADP + Phosphoenolpyruvate -> Pyruvate + ATP in the cytosol. ATP:pyruvate 2-O-phosphotransferase (EC 2.7.1.40), encoded by NZ_DS362248.1_325996_324602.
- Pyruvate + CoA -> Acetyl-CoA + Formate in the cytosol. Acetyl-CoA:formate C-acetyltransferase (EC 2.3.1.54), encoded by NZ_DS362249.1_307876_310113.
- NAD + CoA + Acetaldehyde <-> H+ + NADH + Acetyl-CoA in the cytosol. acetaldehyde:NAD+ oxidoreductase (CoA-acetylating) (EC 1.2.1.10), no gene assigned.
- Phosphate + Acetyl-CoA <-> CoA + Acetylphosphate in the cytosol. acetyl-CoA:phosphate acetyltransferase (EC 2.3.1.8), encoded by NZ_DS362233.1_7377_6394.
- ATP + Acetate <-> ADP + Acetylphosphate in the cytosol. ATP:acetate phosphotransferase (EC 2.7.2.1), encoded by NZ_DS362233.1_6345_5152.
- H2O + Acetyl-CoA + Oxaloacetate -> H+ + CoA + Citrate in the cytosol. acetyl-CoA:oxaloacetate C-acetyltransferase (thioester-hydrolysing) (EC 2.3.3.16, 2.3.3.1, 4.1.3.7), encoded by NZ_DS362220.1_2949_4418 or NZ_DS362242.1_130481_129141.
- Citrate <-> Isocitrate in the cytosol. citrate hydroxymutase (EC 4.2.1.3, 4.2.1.4), encoded by NZ_DS362242.1_133814_131667.
- NADP + Isocitrate -> CO2 + 2-Oxoglutarate + NADPH in the cytosol. Isocitrate:NADP+ oxidoreductase (decarboxylating) (EC 1.1.1.42), encoded by NZ_DS362242.1_131651_130515.
- NADP + Isocitrate <-> H+ + NADPH + Oxalosuccinate in the cytosol. Isocitrate:NADP+ oxidoreductase (decarboxylating) (EC 1.1.1.42), encoded by NZ_DS362242.1_131651_130515.
- H+ + Oxalosuccinate -> CO2 + 2-Oxoglutarate in the cytosol. oxalosuccinate carboxy-lyase (2-oxoglutarate-forming) (EC 1.1.1.42), encoded by NZ_DS362242.1_131651_130515.
- NADP + D-threo-Isocitric acid <-> H+ + NADPH + Oxalosuccinate in the cytosol. Isocitrate:NADP+ oxidoreductase (EC 1.1.1.42), encoded by NZ_DS362242.1_131651_130515.
- NADP + D-erythro-Isocitric acid <-> H+ + NADPH + Oxalosuccinate in the cytosol. Isocitrate:NADP+ oxidoreductase (EC 1.1.1.42), encoded by NZ_DS362242.1_131651_130515.
- Isocitrate <-> H2O + cis-Aconitate in the cytosol. isocitrate hydro-lyase (cis-aconitate-forming) (EC 4.2.1.3, 4.2.1.4), encoded by NZ_DS362242.1_133814_131667.
- Citrate <-> H2O + cis-Aconitate in the cytosol. citrate hydro-lyase (cis-aconitate-forming) (EC 4.2.1.3, 4.2.1.4), encoded by NZ_DS362242.1_133814_131667.
- D-threo-Isocitric acid <-> H2O + cis-Aconitate in the cytosol. isocitrate hydro-lyase (cis-aconitate-forming) (EC 4.2.1.3, 4.2.1.4), encoded by NZ_DS362242.1_133814_131667.
- D-erythro-Isocitric acid <-> H2O + cis-Aconitate in the cytosol. isocitrate hydro-lyase (cis-aconitate-forming) (EC 4.2.1.3, 4.2.1.4), encoded by NZ_DS362242.1_133814_131667.
- Citrate <-> D-threo-Isocitric acid in the cytosol. citrate hydroxymutase (EC 4.2.1.3, 4.2.1.4), encoded by NZ_DS362242.1_133814_131667.
- NADP + D-threo-Isocitric acid -> CO2 + 2-Oxoglutarate + NADPH in the cytosol. Isocitrate:NADP+ oxidoreductase (decarboxylating) (EC 1.1.1.42), encoded by NZ_DS362242.1_131651_130515.
- Citrate <-> D-erythro-Isocitric acid in the cytosol. citrate hydroxymutase (EC 4.2.1.3, 4.2.1.4), encoded by NZ_DS362242.1_133814_131667.
- NADP + D-erythro-Isocitric acid -> CO2 + 2-Oxoglutarate + NADPH in the cytosol. Isocitrate:NADP+ oxidoreductase (decarboxylating) (EC 1.1.1.42), encoded by NZ_DS362242.1_131651_130515.
- NAD + D-Lactate <-> Pyruvate + H+ + NADH in the cytosol. (R)-Lactate:NAD+ oxidoreductase (EC 1.1.1.28), encoded by NZ_DS362249.1_222494_223474.
- NAD + L-Malate <-> H+ + NADH + Oxaloacetate in the cytosol. (S)-malate:NAD+ oxidoreductase (EC 1.1.1.37), encoded by NZ_DS362247.1_146690_147550.
- CO2 + H2O + Phosphoenolpyruvate -> H+ + Phosphate + Oxaloacetate in the cytosol. phosphate:oxaloacetate carboxy-lyase (adding phosphate;phosphoenolpyruvate-forming) (EC 4.1.1.31), no gene assigned.
- H+ + Phosphoenolpyruvate + GDP -> Pyruvate + GTP in the cytosol. GTP:pyruvate 2-O-phosphotransferase (EC 2.7.1.40), encoded by NZ_DS362248.1_325996_324602.
- H+ + Phosphoenolpyruvate + CDP -> Pyruvate + CTP in the cytosol. CTP:pyruvate 2-O-phosphotransferase (EC 2.7.1.40), encoded by NZ_DS362248.1_325996_324602.
- H+ + UDP + Phosphoenolpyruvate -> Pyruvate + UTP in the cytosol. UTP:pyruvate 2-O-phosphotransferase (EC 2.7.1.40), encoded by NZ_DS362248.1_325996_324602.
- H+ + Phosphoenolpyruvate + IDP -> Pyruvate + ITP in the cytosol. ITP:pyruvate 2-O-phosphotransferase (EC 2.7.1.40), encoded by NZ_DS362248.1_325996_324602.
- L-Malate <-> H2O + Fumarate in the cytosol. (S)-malate hydro-lyase (fumarate-forming) (EC 4.2.1.2), encoded by NZ_DS362220.1_386661_385036.
- Fumarate + Menaquinol 8 -> Succinate + Menaquinone 8 in the cytosol. fumarate reductase (EC 1.3.5.1), encoded by NZ_DS362235.1_26563_25010 or NZ_DS362248.1_406999_408930.
- Fumarate [cytosol] + mql7 [extracellular space] <-> Succinate [cytosol] + Menaquinone 7 [extracellular space]. succinate dehydrogenase (menaquinol 7:0 proton) (EC 1.3.5.1), encoded by NZ_DS362235.1_26563_25010 or NZ_DS362248.1_406999_408930.
- Fumarate + 2-Demethylmenaquinol 8 -> Succinate + 2-Demethylmenaquinone 8 in the cytosol. fumarate reductase (EC 1.3.5.1), encoded by NZ_DS362235.1_26563_25010 or NZ_DS362248.1_406999_408930.
- Fumarate + Menaquinol6 -> Succinate + Menaquinone6 in the cytosol. fumarate reductase (EC 1.3.5.4), encoded by NZ_DS362235.1_26482_25010.
- Fumarate [cytosol] + methymenaquinol 7 [extracellular space] -> Succinate [cytosol] + methylmenaquinone 7 [extracellular space]. succinate dehydrogenase (methylmenaquinol 7: 0proton) (EC 1.3.5.1), encoded by NZ_DS362235.1_26563_25010 or NZ_DS362248.1_406999_408930.
- H+ + Phosphoenolpyruvate + dADP -> Pyruvate + dATP in the cytosol. dATP:pyruvate 2-O-phosphotransferase (EC 2.7.1.40), encoded by NZ_DS362248.1_325996_324602.
- NAD + CoA + Butanal <-> H+ + NADH + Butyryl-CoA in the cytosol. butanal:NAD+ oxidoreductase (CoA-acylating) (EC 1.2.1.10), no gene assigned.
- H+ + Phosphoenolpyruvate + dGDP -> Pyruvate + dGTP in the cytosol. dGTP:pyruvate 2-O-phosphotransferase (EC 2.7.1.40), encoded by NZ_DS362248.1_325996_324602.
- H+ + Phosphoenolpyruvate + NDP -> Pyruvate + NTP in the cytosol. NTP:pyruvate O2-phosphotransferase (EC 2.7.1.40), encoded by NZ_DS362248.1_325996_324602.
- H+ + NADH + Propanal <-> NAD + Optal in the cytosol. Propane-1,3-diol:NAD+ 1-oxidoreductase (EC 1.1.1.202), encoded by NZ_DS362234.1_69681_68536.
- CoA + 2-Oxobutyrate -> Formate + Propionyl-CoA in the cytosol. propanoyl-CoA:formate C-propanoyltransferase (EC 2.3.1.54), encoded by NZ_DS362249.1_307876_310113.